1262836.0 (lanl/friendlyNets), a genome-scale metabolic model of Clostridium sp. CAG:75: subsystems with one or two reactions
The model file names no subsystems; reactions are grouped by the subsystem or pathway that their identifiers have in BiGG, VMH, KEGG or MetaCyc, so a group may be only a fragment of its pathway.

Benzoate degradation
- NADP + (S)-3-Hydroxybutyryl-CoA <-> NADPH + Acetoacetyl-CoA + H+ in the cytosol. (S)-3-Hydroxybutanoyl-CoA:NADP+ oxidoreductase (EC 1.1.1.157), encoded by CCZ52610.1.
- 4-Carboxymuconolactone + H+ -> 3-oxoadipate-enol-lactone + CO2 in the cytosol. 4-Carboxymuconolactone carboxy-lyase (EC 4.1.1.44), encoded by CCZ54197.1.

Lysine degradation
- L-Lysine + H+ -> Cadaverine + CO2 in the cytosol. L-lysine carboxy-lyase (cadaverine-forming) (EC 4.1.1.18), encoded by CCZ52156.1 or CCZ52157.1.
- 2-Oxo-6-aminocaproate -> delta1-Piperideine-2-carboxylate + H2O + H+ in the cytosol. 6-Amino-2-oxohexanoate cyclation, no gene assigned.

S-adenosyl-L-methionine cycle I
- S-Ribosylhomocysteine -> Homocysteine + 4-5-dihydroxy-2-3-pentanedione in the cytosol. S-ribosylhomocysteine lyase (EC 4.4.1.21), encoded by CCZ53150.1.

(aminomethyl)phosphonate degradation
- H2O + PPi -> 2 Phosphate + H+ in the cytosol. diphosphate phosphohydrolase (EC 3.6.1.1), encoded by CCZ52171.1.

D-arabinose degradation II
- D-Arabinose <-> D-Ribulose in the cytosol. D-arabinose aldose-ketose-isomerase (EC 5.3.1.3), encoded by CCZ53738.1 or CCZ53739.1.

Taurine and hypotaurine metabolism
- ATP + Acetate <-> Acetylphosphate + ADP in the cytosol. ATP:acetate phosphotransferase (EC 2.7.2.1, 2.7.2.15), encoded by CCZ55447.1.
- Phosphate + Acetyl-CoA <-> CoA + Acetylphosphate in the cytosol. acetyl-CoA:phosphate acetyltransferase (EC 2.3.1.8), encoded by CCZ51752.1.

Fatty Acid Degradation
- 2 Acetyl-CoA <-> CoA + Acetoacetyl-CoA in the cytosol. Acetyl-CoA:acetyl-CoA C-acetyltransferase (EC 2.3.1.9), encoded by CCZ52613.1 or CCZ52612.1 or CCZ52613.1 or CCZ52612.1.

Phosphonate and phosphinate metabolism
- Ciliatine + Pyruvate <-> L-Alanine + Phosphonoacetaldehyde in the cytosol. (2-Aminoethyl)phosphonate:pyruvate aminotransferase (EC 2.6.1.37), encoded by CCZ53306.1.
- Phosphonoacetaldehyde + H2O -> Phosphate + H+ + Acetaldehyde in the cytosol. 2-Phosphonoacetaldehyde phosphonohydrolase (EC 3.11.1.1), encoded by CCZ53305.1.

L-lysine biosynthesis I
- L-Aspartate4-semialdehyde + Pyruvate -> Dihydrodipicolinate + 2 H2O + H+ in the cytosol. L-Aspartate-4-semialdehyde hydro-lyase (adding pyruvate and cyclizing) (EC 4.2.1.52), encoded by CCZ51711.1 or CCZ53017.1.

Aminoacyl-tRNA biosynthesis
- tRNA(Pro) + ATP + L-Proline -> L-Prolyl-tRNA(Pro) + PPi + AMP + 2 H+ in the cytosol. L-Proline:tRNA(Pro) ligase (AMP-forming) (EC 6.1.1.15), encoded by CCZ52868.1.

rubber biosynthesis
- Farnesyldiphosphate + Isopentenyldiphosphate -> trans,trans,cis-Geranylgeranyl diphosphate + PPi + H+ in the cytosol. Farnesyl diphosphate:Isopentenyl diphosphate farnesyl cistransferase (EC 2.5.1.-), encoded by CCZ55187.1.

glycerol degradation V
- Glycerone + Phosphoenolpyruvate <-> Pyruvate + Glycerone-phosphate in the cytosol. Phosphoenolpyruvate:glycerone phosphotransferase (EC 2.7.1.121), encoded by CCZ52514.1 or CCZ52536.1.

Glutathione metabolism
- H2O + Cys-Gly <-> Glycine + L-Cysteine in the cytosol. L-cysteinylglycine dipeptidase (EC 3.4.11.1, 3.4.11.2, 3.4.11.23), encoded by CCZ52951.1.

ATP biosynthesis
- ADP [cytosol] + Phosphate [cytosol] + 4 H+ [extracellular space] <-> H2O [cytosol] + ATP [cytosol] + 3 H+ [cytosol]. F(1)-ATPase (EC 3.6.3.14, 7.1.2.2), encoded by CCZ52222.1 or CCZ55407.1 or CCZ52223.1 or CCZ55408.1 or ((CCZ55410.1 or CCZ52225.1) and (CCZ52019.1 or CCZ52228.1) and (CCZ52227.1 or CCZ52021.1 or CCZ52020.1) and (CCZ52018.1 or CCZ52229.1) and (CCZ52226.1 or CCZ52022.1)).

D-Alanine metabolism
- L-Alanine <-> D-Alanine in the cytosol. alanine racemase (EC 5.1.1.1), encoded by CCZ53868.1 or CCZ52185.1.
- ATP + 2 D-Alanine -> ADP + Phosphate + H+ + Ala-Ala in the cytosol. D-AlanineD-Alanine ligase (ADP-forming) (EC 6.3.2.4), encoded by CCZ55228.1.

Butanoate metabolism
- Acetoacetate + ATP + CoA -> PPi + AMP + H+ + Acetoacetyl-CoA in the cytosol. Acetoacetate:CoA ligase (AMP-forming) (EC 6.2.1.16), encoded by CCZ53877.1 or CCZ52380.1.

ophiobolin F biosynthesis
- Geranylgeranyl diphosphate + Isopentenyldiphosphate -> pendp + PPi + H+ in the cytosol. geranylgeranyl-diphosphate:isopentenyl-diphosphate transtransferase (EC 2.5.1.81), encoded by CCZ53845.1.

Sulfur metabolism
- 3-phosphoadenylylsulfate + trdrd -> Adenosine 3-5-bisphosphate + H+ + Sulfite + trdox in the cytosol. adenosine 3',5'-bisphosphate,sulfite:oxidized-thioredoxin oxidoreductase (3'-phosphoadenosine-5'-phosphosulfate -forming) (EC 1.8.4.8), encoded by CCZ51724.1.

Nitrogen metabolism
- N2 + 16 H2O + 16 ATP + 8 Reducedferredoxin -> H2 + 16 ADP + 16 Phosphate + 2 NH3 + 6 H+ + 8 Oxidizedferredoxin in the cytosol. reduced ferredoxin:dinitrogen oxidoreductase (ATP-hydrolysing) (EC 1.18.6.1), encoded by CCZ52034.1.
- Carbamate + 2 H+ -> CO2 + NH3 in the cytosol. carbamate hydro-lyase (EC 3.5.1.110, 4.2.1.104), no gene assigned.

beta-Alanine metabolism
- L-Aspartate + H+ -> beta-Alanine + CO2 in the cytosol. L-aspartate 1-carboxy-lyase (beta-alanine-forming) (EC 4.1.1.11, 4.1.1.15), encoded by CCZ54385.1.

long-chain fatty acid activation
- ocdca + ATP + CoA -> PPi + AMP + H+ + strcoa in the cytosol. acyl-coenzyme A ligase (EC 6.2.1.3), encoded by CCZ53877.1 or CCZ52380.1.
- Myristic acid + ATP + CoA -> PPi + AMP + H+ + Myristoyl-CoA in the cytosol. acyl-coenzyme A ligase (EC 6.2.1.3), encoded by CCZ53877.1 or CCZ52380.1.

Glycerolipid metabolism
- Glycerol + NAD <-> NADH + H+ + D-Glyceraldehyde in the cytosol. Glycerol:NAD+ oxidoreductase (EC 1.1.1.-, 1.1.1.1, 1.1.1.21), encoded by CCZ52404.1.

Lipopolysaccharide biosynthesis
- UDP-N-acetylglucosamine + H+ + HMA -> UDP-3-O-(beta-hydroxymyristoyl)-N-acetylglucosamine + ACP in the cytosol. (R)-3-Hydroxytetradecanoly-[acyl-carrier-protein]:UDP-N-acetyl-glucosamine 3-O-(3-hydroxytetradecanoyl)transferase (EC 2.3.1.129), encoded by CCZ55421.1.

9-decynoate biosynthesis
- Decanoate + ATP + ACP -> PPi + AMP + H+ + Decanoyl-ACP in the cytosol. acyl-[acyl-carrier-protein] synthetase  (n-C10:0) (EC 6.2.1.20), encoded by CCZ55421.1.

sedoheptulose bisphosphate bypass
- ATP + Sedoheptulose7-phosphate -> ADP + H+ + Sedoheptulose 1,7-bisphosphate in the cytosol. ATP:Sedoheptulose 7-phosphate 1-phosphotransferase (EC 2.7.1.11), encoded by CCZ53726.1 or CCZ54553.1 or CCZ52517.1.

thiamine diphosphate biosynthesis I (E. coli)
- (2R,5Z)-4-methyl-5-[2-(phosphonatooxy)ethylidene]-2,5-dihydro-1,3-thiazole-2-carboxylate + 2 H+ + 4-Amino-2-methyl-5-diphosphomethylpyrimidine -> CO2 + PPi + Thiamine phosphate in the cytosol. thiamin phosphate synthase (EC 2.5.1.3), encoded by CCZ53922.1 or CCZ51830.1.

thiazole biosynthesis II (aerobic bacteria)
- Adenylated-ThiS-Proteins + PPi -> ATP + C-terminal Gly-Gly residue in the cytosol. ATP:[ThiS] adenylyltransferase (EC 2.7.7.73, 2.7.7.M15), encoded by CCZ51827.1.
- C-terminal Gly-Gly residue + 2 H2O + H+ + (2R,5Z)-4-methyl-5-[2-(phosphonatooxy)ethylidene]-2,5-dihydro-1,3-thiazole-2-carboxylate -> Iminoglycine + C-terminal Gly-NH-CH(2)-C(O)SH residue + 1-deoxy-D-xylulose5-phosphate in the cytosol. thiazole synthase (EC 2.8.1.10), encoded by CCZ51828.1.

thiazole biosynthesis I (facultative anaerobic bacteria)
- NADPH + S-Adenosyl-L-methionine + L-Tyrosine <-> p-Cresol + NADP + L-Methionine + 5'-Deoxyadenosine + Iminoglycine in the cytosol. rxn42709_c0 (EC 4.1.99.19), encoded by CCZ51829.1.

S-methyl-5'-thioadenosine degradation III
- H2O + H+ + 5-Methylthioadenosine -> 5'-Deoxy-5'-methylthioinosine + NH3 in the cytosol. S-methyl-5'-thioadenosine amidohydrolase (EC 3.5.4.31), encoded by CCZ54596.1 or CCZ54596.1.

methylerythritol phosphate pathway I
- 1-Hydroxy-2-methyl-2-butenyl 4-diphosphate + Oxidized-flavodoxins + H2O <-> Reduced-flavodoxins + 2 H+ + 2-C-methyl-D-erythritol2-4-cyclodiphosphate in the cytosol. rxn43581_c0 (EC 1.17.7.3), encoded by CCZ55191.1.

glycogen degradation I
- Phosphate + Maltotetraose -> Glucose-1-phosphate + Amylotriose in the cytosol. maltodextrin phosphorylase (EC 2.4.1.1), encoded by CCZ52378.1 or CCZ53727.1.

Tryptophan metabolism
- 2-Amino-3-carboxymuconate semialdehyde -> H2O + Quinolinate in the cytosol. rxn02989, no gene assigned.

L-lysine degradation VII
- H2O2 + 2-Oxo-6-aminocaproate -> 5-Aminopentanoate + H2O + CO2 in the cytosol. RXN-8243, no gene assigned.

poly(ribitol phosphate) wall teichoic acid biosynthesis I (B. subtilis)
- UDP-N-acetyl-D-mannosamine + Undecaprenyl diphospho N-acetyl-glucosamine -> UDP + N-Acetyl-beta-D-mannosaminyl-1,4-N-acetyl-D- glucosaminyldiphosphoundecaprenol in the cytosol. UDP-N-acetyl-D-mannosamine:N-acetyl-beta-D-glucosaminyldiphosphoundecaprenol beta-1,4-N-acetylmannosaminyltransferase (EC 2.4.1.187), no gene assigned.

enterobacterial common antigen biosynthesis
- UDP-N-acetylglucosamine + Undecaprenylphosphate -> UMP + Undecaprenyl diphospho N-acetyl-glucosamine in the cytosol. UDP-N-acetyl-D-glucosamine:undecaprenyl-phosphate N-acetyl-D-glucosamine phosphotransferase (EC 2.7.8.33), no gene assigned.

aerobic respiration I (cytochrome c)
- Fumarate + Ubiquinol-8 -> Succinate + Ubiquinone-8 in the cytosol. fumarate reductase complex (i.e. FRD, involved in anaerobic respiration, repressed in aerobic respiration) (EC 1.3.5.1, 1.3.99.1), no gene assigned.

Carbon fixation pathways in prokaryotes
- Fumarate + FADH2 -> FAD + Succinate + H+ in the cytosol. Succinate:(acceptor) oxidoreductase (EC 1.3.99.1), no gene assigned.

trehalose biosynthesis I
- UDP + Trehalose 6-phosphate -> UDP-glucose + D-glucose-6-phosphate in the cytosol. UDPglucose:D-glucose-6-phosphate 1-alpha-D-glucosyltransferase (EC 2.4.1.15), no gene assigned.

L-histidine degradation V
- Pyruvate + L-Histidine -> L-Alanine in the cytosol. rxn45106_c0 (EC 2.6.1.58), no gene assigned.

mixed acid fermentation
- Phosphate + Oxaloacetate -> Phosphoenolpyruvate + H2CO3 in the cytosol. phosphate:oxaloacetate carboxy-lyase (phosphorylating) (EC 4.1.1.31), no gene assigned.

L-methionine biosynthesis I
- Dehydroalanine -> 2-iminiopropanoate in the cytosol. rxn41492_c0, no gene assigned.
- H2O + 2-iminiopropanoate -> NH3 + Pyruvate in the cytosol. rxn44493_c0, no gene assigned.

L-cysteine degradation II
- L-Cysteine -> H+ + H2S + Dehydroalanine in the cytosol. rxn47875_c0, no gene assigned.